GMP synthesis in Arabidopsis thaliana
Subsystem of ArabidopsisCoreModel_any_kinetic (ankueken/network_reduction_by_balanced_complexes), a genome-scale metabolic model of Arabidopsis thaliana. It holds 6 reactions and 5 genes.

1. AMP deaminase (AMPDA_c_f), EC 3.5.4.6
   H+, proton + H2O, water + Adenosine 5-phosphate -> Ammonia + Inosine 5-phosphate  (cytosol)
   Genes: 2* (FAC1 [AT2G38280])

2. IMP dehydrogenase (IMPDH_c_f), EC 1.1.1.205
   H2O, water + NAD+ + Inosine 5-phosphate -> NADH + Xanthosine 5-phosphate  (cytosol)
   Genes: AT1G79470 or AT1G16350

3. GMP synthase (GMPS_c_f), EC 6.3.5.2
   ATP + H2O, water + Glutamine + Xanthosine 5-phosphate -> H+, proton + Diphosphate, Pyrophosphate + Adenosine 5-phosphate + Glutamate + Guanosine 5-phosphate  (cytosol)
   Genes: AT1G63660

4. GMP synthase (GMPS_c_b), EC 6.3.5.2
   H+, proton + Diphosphate, Pyrophosphate + Adenosine 5-phosphate + Glutamate + Guanosine 5-phosphate -> ATP + H2O, water + Glutamine + Xanthosine 5-phosphate  (cytosol)
   Genes: AT1G63660

5. IMP dehydrogenase (IMPDH_c_b), EC 1.1.1.205
   NADH + Xanthosine 5-phosphate -> H2O, water + NAD+ + Inosine 5-phosphate  (cytosol)
   Genes: AT1G79470 or AT1G16350

6. AMP deaminase (AMPDA_c_b), EC 3.5.4.6
   Ammonia + Inosine 5-phosphate -> H+, proton + H2O, water + Adenosine 5-phosphate  (cytosol)
   Genes: 2* (FAC1 [AT2G38280])

Genes: 2*, FAC1, AT1G79470, AT1G16350, AT1G63660